One subsystem of AGORA2 Salmonella enterica subsp enterica serovar Enteritidis str 607307 6, a genome-scale metabolic model of Salmonella enterica subsp enterica serovar Enteritidis str 607307 6, version 2.01: 13 reactions and 12 genes.

1. 5aizc decarboxylase, EC 4.1.1.21
   5-amino-1-(5-phospho-D-ribosyl)imidazole-4-carboxylate + H+ => 5-amino-1-(5-phospho-D-ribosyl)imidazole + CO2  (cytosol)
   Genes: (SEEE3076_RS31055 and SEEE3076_RS31050) or SEEE3076_RS31055 or SEEE3076_RS31050

2. Adenosine Deaminase, EC 3.5.4.4
   Adenosine + H2O + H+ => Inosine + Ammonium  (cytosol)
   Genes: SEEE3076_RS35890

3. Purine-Nucleoside Phosphorylase (Inosine), EC 2.4.2.1, 2.4.2.15
   Inosine + phosphate <=> Hypoxanthine + alpha-D-Ribose 1-phosphate  (cytosol)
   Genes: SEEE3076_RS26490 or SEEE3076_RS29505

4. Purine-Nucleoside Phosphorylase (Deoxyinosine), EC 2.4.2.1, 2.4.2.4
   Deoxyinosine + phosphate <=> 2-Deoxy-D-ribose 1-phosphate + Hypoxanthine  (cytosol)
   Genes: SEEE3076_RS26490 or SEEE3076_RS29505

5. Purine-Nucleoside Phosphorylase (Deoxyadenosine), EC 2.4.2.1
   2-deoxyadenosine + phosphate <=> 2-Deoxy-D-ribose 1-phosphate + Adenine  (cytosol)
   Genes: SEEE3076_RS26490 or SEEE3076_RS29505

6. Purine-Nucleoside Phosphorylase (Deoxyguanosine), EC 2.4.2.1, 2.4.2.4
   Deoxyguanosine + phosphate <=> 2-Deoxy-D-ribose 1-phosphate + Guanine  (cytosol)
   Genes: SEEE3076_RS26490 or SEEE3076_RS29505

7. Purine-Nucleoside Phosphorylase (Guanosine), EC 2.4.2.1, 2.4.2.15
   Guanosine + phosphate <=> Guanine + alpha-D-Ribose 1-phosphate  (cytosol)
   Genes: SEEE3076_RS26490 or SEEE3076_RS29505

8. adenosine hydrolase, EC 3.2.2.8
   Adenosine + H2O => Adenine + D-ribose  (cytosol)
   Genes: SEEE3076_RS26110

9. allantoinase, EC 3.5.2.5
   Allantoin + H2O => allantoate + H+  (cytosol)
   Genes: SEEE3076_RS31105

10. 5-Nucleotidase (IMP), EC 3.1.3.5, 3.1.3.99
   H2O + IMP => Inosine + phosphate  (cytosol)
   Genes: SEEE3076_RS32480 or SEEE3076_RS26200

11. ureidoglycolate dehydrogenase, EC 1.1.1.154
   NAD+ + (-)-Ureidoglycolate => H+ + NADH + Oxalureate  (cytosol)
   Genes: SEEE3076_RS31080

12. (S)-urdglyc[c]:nad[c]P+ oxidoreductase, EC 1.1.1.154
   NADP+ + (-)-Ureidoglycolate <=> H+ + NADPH + Oxalureate  (cytosol)
   Genes: SEEE3076_RS31080

13. xanthine phosphoribosyltransferase, EC 2.4.2.22, 2.4.2.8
   5-Phospho-alpha-D-ribose 1-diphosphate + Xanthine => Diphosphate + Xanthosine 5-phosphate  (cytosol)
   Genes: SEEE3076_RS25435 or SEEE3076_RS32115

Subsystem: Purine catabolism